One subsystem of reduced_model_S42 (LewisLabUCSD/iCHO3K), a genome-scale metabolic model of an organism or community that the file does not name: 36 reactions and 41 genes.

1. 3,4-Dihydroxyphenylethyleneglycol:NAD+ oxidoreductase, EC 1.1.1.1
   H+ + NADH + 3,4-dihydroxymandelaldehyde <=> NAD+ + 3,4-dihydroxyphenylethyleneglycol  (cytosol)
   Genes: LOC100760081 or LOC100767633 or Adh5 or LOC100759594 or LOC100767061 or Adh7

2. 3,4-Dihydroxymandelaldehyde:NADP+ oxidoreductase, EC 1.2.1.5
   h2o + NADP+ + 3,4-dihydroxymandelaldehyde <=> 2 H+ + NADPH + 3,4-dihydroxymandelate  (cytosol)
   Genes: Aldh3b2 or LOC100755596 or LOC100756470 or LOC100757371

3. 3-Hydroxy-L-tyrosine carboxy-lyase, EC 4.1.1.28
   H+ + 3,4-dihydroxy-l-phenylalanine; L-Dopa => co2 + dopaminium(1+)  (cytosol)
   Genes: Ddc

4. 4-(2-Aminoethyl)-1,2-benzenediol:oxygen oxidoreductase(deaminating)(flavin-containing), EC 1.4.3.21, 1.4.3.4, 1.4.9.2
   h2o + o2 + dopaminium(1+) => ammonium + hydrogen peroxide + 3,4-dihydroxyphenylacetaldehyde  (cytosol)
   Genes: Aoc3 or LOC100771382 or Aoc2 or Maob or LOC100760815

5. 3,4-Dihydroxyphenylacetaldehyde:NAD+ oxidoreductase
   h2o + NAD+ + 3,4-dihydroxyphenylacetaldehyde => 2 H+ + NADH + 3-4-dihydroxyphenylacetate  (cytosol)
   Genes: Aldh1a3 or Aldh3b2 or LOC100756470 or LOC100757371 or LOC100755596

6. 3,4-Dihydroxyphenylacetate:amet O-methyltransferase, EC 2.1.1.6
   s-adenosyl-l-methionine + 3-4-dihydroxyphenylacetate => H+ + s-adenosyl-l-homocysteine + homovanillate  (cytosol)
   Genes: Comt

7. 3-Methoxy-4-hydroxyphenylacetaldehyde:NAD+ oxidoreductase, EC 1.2.1.5
   h2o + NAD+ + 3-methoxy-4-hydroxyphenylacetaldehyde <=> 2 H+ + NADH + homovanillate  (cytosol)
   Genes: Aldh1a3 or Aldh3b2 or LOC100756470 or LOC100757371 or LOC100755596

8. dopamine beta-monooxygenase, EC 1.14.17.1
   H+ + o2 + dopaminium(1+) + l-ascorbate => h2o + norepinephrine + dehydroascorbate  (cytosol)
   Genes: Moxd1 or Dbh

9. noradrenaline N-methyltransferase, EC 2.1.1.28
   s-adenosyl-l-methionine + norepinephrine => H+ + s-adenosyl-l-homocysteine + adrenaline  (cytosol)
   Genes: Pnmt

10. S-Adenosyl-L-methionine:catechol O-methyltransferase, EC 2.1.1.6
   s-adenosyl-l-methionine + adrenaline => H+ + s-adenosyl-l-homocysteine + metanephrine  (cytosol)
   Genes: Comtd1

11. S-Adenosyl-L-methionine:catechol O-methyltransferase, EC 2.1.1.6
   s-adenosyl-l-methionine + norepinephrine => H+ + s-adenosyl-l-homocysteine + l-normetanephrine  (cytosol)
   Genes: Comt or Comtd1

12. monoamine oxidase (L-Normetanephrine), EC 1.4.3.4
   h2o + o2 + l-normetanephrine => ammonium + hydrogen peroxide + 3-methoxy-4-hydroxyphenylglycolaldehyde  (cytosol)
   Genes: LOC100760815 or Maob

13. 3-Methoxy-4-hydroxyphenylglycolaldehyde:NAD+ oxidoreductase, EC 1.2.1.5
   h2o + NAD+ + 3-methoxy-4-hydroxyphenylglycolaldehyde => 2 H+ + NADH + 3-methoxy-4-hydroxymandelate  (cytosol)
   Genes: Aldh1a3 or Aldh3b2 or LOC100756470 or LOC100757371 or LOC100755596

14. Dopamine:amet O-methyltransferase, EC 2.1.1.6
   s-adenosyl-l-methionine + dopaminium(1+) => H+ + s-adenosyl-l-homocysteine + 3-methoxytyramine  (cytosol)
   Genes: Comt

15. 3-Methoxytyramine:oxygen oxidoreductase (deaminating), EC 1.4.3.4
   h2o + o2 + 3-methoxytyramine => ammonium + hydrogen peroxide + 3-methoxy-4-hydroxyphenylacetaldehyde  (cytosol)
   Genes: LOC100760815 or Maob

16. RE3095
   hydrogen peroxide + dopaminium(1+) <=> 2 h2o + dopamine o-quinone  (cytosol)
   Genes: Tpo or Prdx6

17. RE2296
   reduced glutathione + dopamine o-quinone <=> 5-s-glutathionyl-dopamine  (cytosol)
   Genes: LOC100750644

18. Dopamine 4-O-Glucuronidation
   udp-d-glucuronate + dopaminium(1+) => H+ + udp c9h11n2o12p2 + dopamine-4-o-glucuronide  (cytosol)
   Genes: (Chpf and Chsy1) or Chsy3 or Csgalnact2 or Csgalnact1

19. Dopamine 3-O-Glucuronidation
   udp-d-glucuronate + dopaminium(1+) => H+ + udp c9h11n2o12p2 + dopamine-3-o-glucuronide  (cytosol)
   Genes: (Chsy1 and Chpf) or (Chsy3 and Chpf) or Csgalnact1 or Csgalnact2

20. Gamma-Glutamyltransferase
   h2o + 5-s-glutathionyl-l-dopa <=> l-glutamate(1-) + 5-s-cysteinylglycine dopa  (extracellular space)
   Genes: Ggt5

21. Methylamine oxidase, EC 1.4.3.21, 1.4.3.6
   h2o + o2 + methylamine => ammonium + hydrogen peroxide + formaldehyde  (cytosol)
   Genes: Aoc3 or LOC100763954 or Aoc2 or LOC100771382

22. formaldehyde dehydrogenase, EC 1.1.1.284, 1.2.1.1
   NAD+ + reduced glutathione + formaldehyde <=> H+ + NADH + s-formylglutathione  (cytosol)
   Genes: Adh5

23. S-Formylglutathione hydralase
   h2o + s-formylglutathione => H+ + reduced glutathione + formate  (cytosol)
   Genes: Esd

24. RE1916
   reduced glutathione + l-dopaquinone <=> 5-s-glutathionyl-l-dopa  (cytosol)
   Genes: LOC100750644

25. 5, 6-Dihydroxyindole:Oxygen Oxidoreductase
   o2 + 2 5,6-Dihydroxyindole => 2 h2o + 2 indole-5,6-quinone  (cytosol)
   Genes: LOC100752294

26. tyrosine transaminase, EC 2.6.1.1, 2.6.1.5, 2.6.1.57
   2-oxoglutarate + l-tyrosine <=> l-glutamate(1-) + 3-(4-hydroxyphenyl)pyruvate  (cytosol)
   Genes: Got1 or Tat

27. 4-Hydroxyphenylpyruvate:oxygen oxidoreductase, EC 1.13.11.27
   o2 + 3-(4-hydroxyphenyl)pyruvate => co2 + homogentisate c8h7o4  (cytosol)
   Genes: Hpd

28. Homogentisate:oxygen 1,2-oxidoreductase (decyclizing), EC 1.13.11.5
   o2 + homogentisate c8h7o4 => H+ + 4 maleylacetoacetate c8h6o6  (cytosol)
   Genes: Hgd

29. Maleylacetoacetate Isomerase, EC 5.2.1.2
   4 maleylacetoacetate c8h6o6 => 4 fumarylacetoacetate c8h6o6  (cytosol)
   Genes: Gstz1

30. fumarylacetoacetase, EC 3.7.1.2
   h2o + 4 fumarylacetoacetate c8h6o6 => fumarate + H+ + acetoacetate  (cytosol)
   Genes: Fah

31. tyrosine transaminase, mitochondrial
   2-oxoglutarate + l-tyrosine <=> l-glutamate(1-) + 3-(4-hydroxyphenyl)pyruvate  (mitochondrion)
   Genes: Tat or Got2

32. Iodide:hydrogen-peroxide oxidoreductase 2, EC 1.11.1.8
   3-iodo-l-tyrosine + iodine c => H+ + iodide + 3,5-diiodo-l-tyrosine  (cytosol)
   Genes: Tpo

33. Iodide:hydrogen-peroxide oxidoreductase 3, EC 1.11.1.8
   hydrogen peroxide + 3-iodo-l-tyrosine + 3,5-diiodo-l-tyrosine => 2 h2o + 2-aminoacrylate + triiodothyronine  (cytosol)
   Genes: Tpo

34. Iodide:hydrogen-peroxide oxidoreductase 4, EC 1.11.1.8
   hydrogen peroxide + 2 3,5-diiodo-l-tyrosine => 2 h2o + 2-aminoacrylate + l-thyroxine  (cytosol)
   Genes: Tpo

35. thyroid peroxidase, EC 1.11.1.8
   2 H+ + hydrogen peroxide + 2 iodide => 2 h2o + iodine c  (cytosol)
   Genes: Tpo

36. Iodide:hydrogen-peroxide oxidoreductase, EC 1.11.1.8
   l-tyrosine + iodine c => H+ + iodide + 3-iodo-l-tyrosine  (cytosol)
   Genes: Tpo

Subsystem: TYROSINE METABOLISM